GFM_TBhypometabat3838_SEED_model (celawson87/reverseEcology): Reactions with no subsystem
Organism: an organism or community that the file does not name
102 reactions and 49 genes.

- H+ + H2O + met-L-ala-L ⇌ L-Methionine + L-Alanine in the cytosol_0. aminopeptidase, encoded by kb|g.250090.CDS.262.
- H2O + ala-L-Thr-L ⇌ L-Threonine + L-Alanine in the cytosol_0. aminopeptidase, encoded by kb|g.250090.CDS.262.
- H2O + ala-L-glu-L ⇌ L-Glutamate + L-Alanine in the cytosol_0. aminopeptidase, encoded by kb|g.250090.CDS.262.
- H2O + gly-glu-L ⇌ L-Glutamate + Glycine in the cytosol_0. aminopeptidase, encoded by kb|g.250090.CDS.262.
- 10-Formyltetrahydrofolate + ATP + L-Glutamate → H+ + Phosphate + ADP + 10-Formyl-THF-L-glutamate in the cytosol_0. 10-Formyltetrahydrofolate:L-glutamate ligase (ADP-forming) (EC 6.3.2.17), encoded by kb|g.250090.CDS.370 and kb|g.250090.CDS.370.
- 0.010648 Dianteisoheptadecanoylphosphatidylglycerol + 0.00309647 FAD + 0.00309647 2-Demethylmenaquinone 8 + 0.241799 L-Isoleucine + 0.50987 Glycine + 0.010648 Diisoheptadecanoylphosphatidylethanolamine + 0.00309647 NADP + 0.427934 L-Alanine + Protein biosynthesis + 0.0761465 L-Cysteine + 0.010648 Diisoheptadecanoylphosphatidylglycerol + 0.00309647 Zn2+ + 0.0250106 core oligosaccharide lipid A + 35.5403 H2O + 0.127801 L-Methionine + 0.154519 L-Phenylalanine + 0.0160207 dGTP + 0.0250106 Peptidoglycan polymer (n subunits) + 0.120677 L-Tyrosine + 0.00309647 CoA + 0.010648 Dianteisoheptadecanoylphosphatidylethanolamine + 0.00309647 Siroheme + 0.135407 GTP + 0.00309647 Cl- + 0.00309647 5-Methyltetrahydrofolate + 0.184355 L-Proline + 0.0908319 UTP + 0.00309647 Tetrahydrofolate + 0.00309647 Cu2+ + 0.352233 L-Valine + 0.010648 Stearoylcardiolipin (B. subtilis) + 0.00309647 10-Formyltetrahydrofolate + 0.375389 L-Leucine + 0.00309647 Spermidine + 0.00309647 Mn2+ + 0.00309647 Mg + 0.200831 L-Aspartate + 0.211073 L-Threonine + 0.285438 L-Lysine + 0.00309647 Putrescine + 0.00309647 Sulfate + 0.010648 Phosphatidylglycerol dioctadecanoyl + 0.010648 Isoheptadecanoylcardiolipin (B. subtilis) + 0.0792636 L-Histidine + 0.0472019 L-Tryptophan + RNA transcription + 0.00309647 TPP + 0.200831 L-Asparagine + 0.0250106 Bactoprenyl diphosphate + 0.179456 L-Serine + 0.219088 L-Glutamine + DNA replication + 0.00309647 Riboflavin + 0.00309647 Ca2+ + 0.0160207 dCTP + 0.00309647 Fe2+ + 0.010648 Anteisoheptadecanoylcardiolipin (B. subtilis) + 0.00309647 GSH + 0.00309647 Pyridoxal phosphate + 0.00309647 NAD + 0.00309647 Calomide + 0.00309647 Menaquinone 8 + 0.0160207 TTP + 0.00309647 Co2+ + 0.00309647 K+ + 0.0160207 dATP + 0.00309647 Ubiquinone-8 + 40.1102 ATP + 0.00309647 fe3 + 0.00309647 ACP + 0.00309647 S-Adenosyl-L-methionine + 0.0841036 CTP + 0.010648 phosphatidylethanolamine dioctadecanoyl + 0.246697 L-Arginine + 0.00309647 Heme + 0.219088 L-Glutamate → 40 ADP + 0.0250106 Peptidoglycan polymer (n-1 subunits) + 0.00309647 Dimethylbenzimidazole + 40 H+ + 0.00309647 Cobinamide + 0.00309647 apo-ACP + Biomass + 0.484601 PPi + 39.9969 Phosphate in the cytosol_0. GramNegativeBiomass auto biomass, no gene assigned.
- gly-asp-L + H2O ⇌ L-Aspartate + Glycine in the cytosol_0. aminopeptidase (EC 3.4.13.18), encoded by kb|g.250090.CDS.262.
- Gly-Cys + H2O ⇌ L-Cysteine + Glycine in the cytosol_0. Gly-Cys aminopeptidase (EC 3.4.11.2), encoded by kb|g.250090.CDS.262.
- gly-asn-L + H2O ⇌ L-Asparagine + Glycine in the cytosol_0. aminopeptidase, encoded by kb|g.250090.CDS.262.
- Gly-Leu + H2O ⇌ L-Leucine + Glycine in the cytosol_0. Gly-Leu aminopeptidase (EC 3.4.11.2), encoded by kb|g.250090.CDS.262.
- H2O + L-alanylglycine ⇌ L-Alanine + Glycine in the cytosol_0. aminopeptidase (EC 3.4.13.18), encoded by kb|g.250090.CDS.262.
- H2O + Gly-Gln ⇌ L-Glutamine + Glycine in the cytosol_0. aminopeptidase (EC 3.4.13.18), encoded by kb|g.250090.CDS.262.
- Gly-Phe + H2O ⇌ L-Phenylalanine + Glycine in the cytosol_0. Gly-Phe aminopeptidase (EC 3.4.11.2), encoded by kb|g.250090.CDS.262.
- H2O + Gly-Tyr ⇌ L-Tyrosine + Glycine in the cytosol_0. Gly-Try aminopeptidase (EC 3.4.11.2), encoded by kb|g.250090.CDS.262.
- Gly-Met + H2O ⇌ L-Methionine + Glycine in the cytosol_0. aminopeptidase (EC 3.4.13.18), encoded by kb|g.250090.CDS.262.
- ATP + 1-deoxy-D-xylulose5-phosphate + L-Tyrosine + L-Cysteine → 4-Hydroxy-benzylalcohol + AMP + 4-Methyl-5--2-phosphoethyl-thiazole + L-Alanine + H2O + CO2 + PPi in the cytosol_0. thiazole phosphate synthesis, encoded by kb|g.250090.CDS.60 and unknown gene and kb|g.250090.CDS.318 and unknown genes.
- H2O + ala-L-asp-L ⇌ L-Aspartate + L-Alanine in the cytosol_0. aminopeptidase (EC 3.4.13.18), encoded by kb|g.250090.CDS.262.
- H2O + Ala-His ⇌ L-Histidine + L-Alanine in the cytosol_0. aminopeptidase (EC 3.4.13.18), encoded by kb|g.250090.CDS.262.
- H2O + Ala-Gln ⇌ L-Glutamine + L-Alanine in the cytosol_0. aminopeptidase (EC 3.4.13.18), encoded by kb|g.250090.CDS.262.
- H2O + Glyoxalate + NAD ⇌ 2 H+ + Oxalate + NADH in the cytosol_0. aldehyde dehydrogenase (glyoxylate, NAD), encoded by kb|g.250090.CDS.412.
- ATP + AIR + H2CO3 → 5'-Phosphoribosyl-4-carboxy-5-aminoimidazole + H+ + Phosphate + ADP in the cytosol_0. NCAIR synthetase and NCAIR mutase, encoded by unknown gene and kb|g.250090.CDS.79.
- H2S2O3 + trdrd + O-Acetyl-L-serine → trdox + L-Cysteine + Sulfite + Acetate in the cytosol_0. cysteine synthase (Thiosulfate) (EC 2.5.1.47), encoded by kb|g.250090.CDS.298.
- ATP + NH3 + Undecaprenyl-diphospho-N-acetylmuramoyl--N-acetylglucosamine-L-ala-D-glu-meso-2-6-diaminopimeloyl-D-ala-D-ala → H+ + Phosphate + Undecaprenyl-diphospho-N-acetylmuramoyl-(N-acetylglucosamine)-L-alanyl-D-glutaminyl-meso-2,6-diaminopimeloyl-D-alanyl-D-alanine + ADP in the cytosol_0. Undecaprenyl-diphospho-N-acetylmuramoyl-(N-acetylglucosamine)- (EC 6.3.1.2), encoded by kb|g.250090.CDS.310.
- → Protein biosynthesis in the cytosol_0. Protein biosynthesis, encoded by kb|g.250090.CDS.190 and unknown genes and kb|g.250090.CDS.87 and unknown genes and kb|g.250090.CDS.290 and unknown gene and kb|g.250090.CDS.116 and kb|g.250090.CDS.196 and unknown genes and kb|g.250090.CDS.281 and unknown genes and (kb|g.250090.CDS.380 or kb|g.250090.CDS.215) and unknown genes and kb|g.250090.CDS.282 and unknown gene and kb|g.250090.CDS.453 and kb|g.250090.CDS.371 and unknown genes and kb|g.250090.CDS.225 and unknown genes and kb|g.250090.CDS.120 and unknown genes and kb|g.250090.CDS.291.
- 13-methyl-tetra-decanoyl-ACP + CoA ⇌ ACP + fa3coa in the cytosol_0. 13-methyl-tetra-decanoyl-ACP:[acyl-carrier-protein] transferase (EC 2.3.1.0), encoded by kb|g.250090.CDS.314.
- 1-isopentadecanoyl-sn-glycerol 3-phosphate + fa3coa → 1,2-diisopentadecanoyl-sn-glycerol 3-phosphate + CoA in the cytosol_0. isopentadecanoyl-1-acylglycerol-3-phosphate O-acyltransferase (EC 2.3.1.51), encoded by kb|g.250090.CDS.307 or kb|g.250090.CDS.21.
- 1,2-diisopentadecanoyl-sn-glycerol 3-phosphate + CTP ⇌ PPi + CDP-1,2-diisopentadecanoylglycerol in the cytosol_0. isopentadecanoyl-phosphatidate cytidylyltransferase (EC 2.7.7.41), encoded by kb|g.250090.CDS.200.
- Glycerol-3-phosphate + CDP-1,2-diisopentadecanoylglycerol ⇌ Diisopentadecanoylphosphatidylglycerophosphate + CMP in the cytosol_0. isopentadecanoyl-CDPdiacylglycerol:sn-glycerol-3-phosphate 3-phosphatidyltransferase (EC 2.7.8.5), encoded by kb|g.250090.CDS.176 or kb|g.250090.CDS.391.
- ACP + Isobutyryl-CoA ⇌ CoA + isobutyryl-ACP in the cytosol_0. 2-methylpropionyl-CoA:[acyl-carrier-protein] transferase (EC 2.3.1.0), encoded by kb|g.250090.CDS.314.
- 14-methyl-hexa-decanoyl-ACP + CoA ⇌ fa12coa + ACP in the cytosol_0. 14-methyl-hexa-decanoyl-ACP:[acyl-carrier-protein] transferase (EC 2.3.1.0), encoded by kb|g.250090.CDS.314.
- 1-anteisoheptadecanoyl-sn-glycerol 3-phosphate + fa12coa → 1,2-dianteisoheptadecanoyl-sn-glycerol 3-phosphate + CoA in the cytosol_0. anteisoheptadecanoyl-1-acylglycerol-3-phosphate O-acyltransferase (EC 2.3.1.51), encoded by kb|g.250090.CDS.307 or kb|g.250090.CDS.21.
- 1,2-dianteisoheptadecanoyl-sn-glycerol 3-phosphate + CTP ⇌ CDP-1,2-dianteisoheptadecanoylglycerol + PPi in the cytosol_0. anteisoheptadecanoyl-phosphatidate cytidylyltransferase (EC 2.7.7.41), encoded by kb|g.250090.CDS.200.
- CDP-1,2-dianteisoheptadecanoylglycerol + Glycerol-3-phosphate ⇌ Dianteisoheptadecanoylphosphatidylglycerophosphate + CMP in the cytosol_0. anteisoheptadecanoyl-CDPdiacylglycerol:sn-glycerol-3-phosphate 3-phosphatidyltransferase (EC 2.7.8.5), encoded by kb|g.250090.CDS.176 or kb|g.250090.CDS.391.
- Octodecanoyl-ACP + CoA ⇌ ACP + strcoa in the cytosol_0. stearyl-ACP:[acyl-carrier-protein] transferase (EC 2.3.1.3), encoded by kb|g.250090.CDS.314.
- 1-octadecanoyl-sn-glycerol 3-phosphate + strcoa → 1,2-dioctadecanoyl-sn-glycerol 3-phosphate + CoA in the cytosol_0. stearoyl-1-acylglycerol-3-phosphate O-acyltransferase (EC 2.3.1.51), encoded by kb|g.250090.CDS.307 or kb|g.250090.CDS.21.
- 1,2-dioctadecanoyl-sn-glycerol 3-phosphate + CTP ⇌ CDP-1,2-dioctadecanoylglycerol + PPi in the cytosol_0. CDP-diacylglycerol synthetase (n-C18:0) (EC 2.7.7.41), encoded by kb|g.250090.CDS.200.
- CDP-1,2-dioctadecanoylglycerol + Glycerol-3-phosphate ⇌ Phosphatidylglycerophosphate dioctadecanoyl + CMP in the cytosol_0. Phosphatidylglycerol synthase (n-C18:0) (EC 2.7.8.5), encoded by kb|g.250090.CDS.176 or kb|g.250090.CDS.391.
- ACP + Isovaleryl-CoA ⇌ isovaleryl-ACP + CoA in the cytosol_0. 3-methylbutanoyl-CoA:[acyl-carrier-protein] transferase (EC 2.3.1.0), encoded by kb|g.250090.CDS.314.
- 14-methyl-pentadecanoyl-ACP + CoA ⇌ ACP + fa6coa in the cytosol_0. 14-methyl-pentadecanoyl-ACP:[acyl-carrier-protein] transferase (EC 2.3.1.0), encoded by kb|g.250090.CDS.314.
- 1-isohexadecanoyl-sn-glycerol 3-phosphate + fa6coa → 1,2-diisohexadecanoyl-sn-glycerol 3-phosphate + CoA in the cytosol_0. isohexadecanoyl-1-acylglycerol-3-phosphate O-acyltransferase (EC 2.3.1.51), encoded by kb|g.250090.CDS.307 or kb|g.250090.CDS.21.
- 1,2-diisohexadecanoyl-sn-glycerol 3-phosphate + CTP ⇌ CDP-1,2-diisohexadecanoylglycerol + PPi in the cytosol_0. isohexadecanoyl-phosphatidate cytidylyltransferase (EC 2.7.7.41), encoded by kb|g.250090.CDS.200.
- CDP-1,2-diisohexadecanoylglycerol + Glycerol-3-phosphate ⇌ Diisohexadecanoylphosphatidylglycerophosphate + CMP in the cytosol_0. isohexadecanoyl-CDPdiacylglycerol:sn-glycerol-3-phosphate 3-phosphatidyltransferase (EC 2.7.8.5), encoded by kb|g.250090.CDS.176 or kb|g.250090.CDS.391.
- 12-methyl-tridecanoyl-ACP + CoA ⇌ ACP + fa1coa in the cytosol_0. 12-methyl-tridecanoyl-ACP:[acyl-carrier-protein] transferase (EC 2.3.1.0), encoded by kb|g.250090.CDS.314.
- 1-isotetradecanoyl-sn-glycerol 3-phosphate + fa1coa → CoA + 1,2-diisotetradecanoyl-sn-glycerol 3-phosphate in the cytosol_0. isotetradecanoyl-1-acylglycerol-3-phosphate O-acyltransferase (EC 2.3.1.51), encoded by kb|g.250090.CDS.307 or kb|g.250090.CDS.21.
- 1,2-diisotetradecanoyl-sn-glycerol 3-phosphate + CTP ⇌ CDP-1,2-diisotetradecanoylglycerol + PPi in the cytosol_0. isotetradecanoyl-phosphatidate cytidylyltransferase (EC 2.7.7.41), encoded by kb|g.250090.CDS.200.
- Glycerol-3-phosphate + CDP-1,2-diisotetradecanoylglycerol ⇌ Diisotetradecanoylphosphatidylglycerophosphate + CMP in the cytosol_0. isotetradecanoyl-CDPdiacylglycerol:sn-glycerol-3-phosphate 3-phosphatidyltransferase (EC 2.7.8.5), encoded by kb|g.250090.CDS.176 or kb|g.250090.CDS.391.
- 12-methyl-tetra-decanoyl-ACP + CoA ⇌ ACP + fa4coa in the cytosol_0. 12-methyl-tetra-decanoyl-ACP:[acyl-carrier-protein] transferase (EC 2.3.1.0), encoded by kb|g.250090.CDS.314.
- fa4coa + 1-anteisopentadecanoyl-sn-glycerol 3-phosphate → 1,2-dianteisopentadecanoyl-sn-glycerol 3-phosphate + CoA in the cytosol_0. anteisopentadecanoyl-1-acylglycerol-3-phosphate O-acyltransferase (EC 2.3.1.51), encoded by kb|g.250090.CDS.307 or kb|g.250090.CDS.21.
- 1,2-dianteisopentadecanoyl-sn-glycerol 3-phosphate + CTP ⇌ PPi + CDP-1,2-dianteisopentadecanoylglycerol in the cytosol_0. anteisopentadecanoyl-phosphatidate cytidylyltransferase (EC 2.7.7.41), encoded by kb|g.250090.CDS.200.
- Glycerol-3-phosphate + CDP-1,2-dianteisopentadecanoylglycerol ⇌ Dianteisopentadecanoylphosphatidylglycerophosphate + CMP in the cytosol_0. anteisopentadecanoyl-CDPdiacylglycerol:sn-glycerol-3-phosphate 3-phosphatidyltransferase (EC 2.7.8.5), encoded by kb|g.250090.CDS.176 or kb|g.250090.CDS.391.
- ACP + 2-Methylbutyryl-CoA ⇌ 2-methylbutyryl-ACP + CoA in the cytosol_0. 2-methylbutanoyl-CoA:[acyl-carrier-protein] transferase (EC 2.3.1.0), encoded by kb|g.250090.CDS.314.
- CoA + Myristoyl-ACP ⇌ ACP + Myristoyl-CoA in the cytosol_0. tetradecanoyl-ACP:[acyl-carrier-protein] transferase (EC 2.3.1.1), encoded by kb|g.250090.CDS.314.
- 1-tetradecanoyl-sn-glycerol 3-phosphate + Myristoyl-CoA → 1,2-ditetradecanoyl-sn-glycerol 3-phosphate + CoA in the cytosol_0. myristoyl-1-acylglycerol-3-phosphate O-acyltransferase (EC 2.3.1.51), encoded by kb|g.250090.CDS.307 or kb|g.250090.CDS.21.
- 1,2-ditetradecanoyl-sn-glycerol 3-phosphate + CTP ⇌ CDP-1,2-ditetradecanoylglycerol + PPi in the cytosol_0. CDP-diacylglycerol synthetase (n-C14:0) (EC 2.7.7.41), encoded by kb|g.250090.CDS.200.
- CDP-1,2-ditetradecanoylglycerol + Glycerol-3-phosphate ⇌ Phosphatidylglycerophosphate ditetradecanoyl + CMP in the cytosol_0. Phosphatidylglycerol synthase (n-C14:0) (EC 2.7.8.5), encoded by kb|g.250090.CDS.176 or kb|g.250090.CDS.391.
- 15-methyl-hexa-decanoyl-ACP + CoA ⇌ ACP + fa11coa in the cytosol_0. 15-methyl-hexa-decanoyl-ACP:[acyl-carrier-protein] transferase (EC 2.3.1.0), encoded by kb|g.250090.CDS.314.
- fa11coa + 1-isoheptadecanoyl-sn-glycerol 3-phosphate → 1,2-diisoheptadecanoyl-sn-glycerol 3-phosphate + CoA in the cytosol_0. isoheptadecanoyl-1-acylglycerol-3-phosphate O-acyltransferase (EC 2.3.1.51), encoded by kb|g.250090.CDS.307 or kb|g.250090.CDS.21.
- 1,2-diisoheptadecanoyl-sn-glycerol 3-phosphate + CTP ⇌ CDP-1,2-diisoheptadecanoylglycerol + PPi in the cytosol_0. isoheptadecanoyl-phosphatidate cytidylyltransferase (EC 2.7.7.41), encoded by kb|g.250090.CDS.200.
- CDP-1,2-diisoheptadecanoylglycerol + Glycerol-3-phosphate ⇌ Diisoheptadecanoylphosphatidylglycerophosphate + CMP in the cytosol_0. isoheptadecanoyl-CDPdiacylglycerol:sn-glycerol-3-phosphate 3-phosphatidyltransferase (EC 2.7.8.5), encoded by kb|g.250090.CDS.176 or kb|g.250090.CDS.391.
- → DNA replication in the cytosol_0. DNA replication, encoded by unknown genes and kb|g.250090.CDS.119 and unknown genes and kb|g.250090.CDS.272 and unknown genes and kb|g.250090.CDS.273 and unknown genes and kb|g.250090.CDS.112 and unknown gene.
- 1-octadec-11-enoyl-sn-glycerol 3-phosphate + Octadecenoyl-ACP → ACP + 1,2-dioctadec-11-enoyl-sn-glycerol 3-phosphate in the cytosol_0. 1-octadec-7-enoyl-sn-glycerol 3-phosphate O-acyltransferase (n-C18:1) (EC 2.3.1.51), encoded by kb|g.250090.CDS.307 or kb|g.250090.CDS.21.
- 1,2-dioctadec-11-enoyl-sn-glycerol 3-phosphate + CTP ⇌ CDP-1,2-dioctadec-11-enoylglycerol + PPi in the cytosol_0. CDP-diacylglycerol synthetase (n-C18:1) (EC 2.7.7.41), encoded by kb|g.250090.CDS.200.
- CDP-1,2-dioctadec-11-enoylglycerol + Glycerol-3-phosphate ⇌ Phosphatidylglycerophosphate dioctadec-11-enoyl + CMP in the cytosol_0. Phosphatidylglycerol synthase (n-C18:1) (EC 2.7.8.5), encoded by kb|g.250090.CDS.176 or kb|g.250090.CDS.391.
- Ubiquinone-8 + FADH2 → FAD + Ubiquinol-8 in the cytosol_0. succinate dehyrdogenase, encoded by kb|g.250090.CDS.211 and kb|g.250090.CDS.212.
- 1-dodecanoyl-sn-glycerol 3-phosphate + Dodecanoyl-ACP → 1,2-didodecanoyl-sn-glycerol 3-phosphate + ACP in the cytosol_0. 1-tetradecanoyl-sn-glycerol 3-phosphate O-acyltransferase (n-C12:0) (EC 2.3.1.51), encoded by kb|g.250090.CDS.307 or kb|g.250090.CDS.21.
- 1,2-didodecanoyl-sn-glycerol 3-phosphate + CTP ⇌ PPi + CDP-1,2-didodecanoylglycerol in the cytosol_0. CDP-diacylglycerol synthetase (n-C12:0) (EC 2.7.7.41), encoded by kb|g.250090.CDS.200.
- Glycerol-3-phosphate + CDP-1,2-didodecanoylglycerol ⇌ Phosphatidylglycerophosphate didodecanoyl + CMP in the cytosol_0. Phosphatidylglycerol synthase (n-C12:0) (EC 2.7.8.5), encoded by kb|g.250090.CDS.176 or kb|g.250090.CDS.391.
- Palmitoyl-CoA + 1-hexadecanoyl-sn-glycerol 3-phosphate → 1,2-dihexadecanoyl-sn-glycerol 3-phosphate + CoA in the cytosol_0. palmitoyl-1-acylglycerol-3-phosphate O-acyltransferase (EC 2.3.1.51), encoded by kb|g.250090.CDS.307 or kb|g.250090.CDS.21.
- 1,2-dihexadecanoyl-sn-glycerol 3-phosphate + CTP ⇌ PPi + CDP-1,2-dihexadecanoylglycerol in the cytosol_0. CDP-diacylglycerol synthetase (n-C16:0) (EC 2.7.7.41), encoded by kb|g.250090.CDS.200.
- Glycerol-3-phosphate + CDP-1,2-dihexadecanoylglycerol ⇌ Phosphatidylglycerophosphate dihexadecanoyl + CMP in the cytosol_0. Phosphatidylglycerol synthase (n-C16:0) (EC 2.7.8.5), encoded by kb|g.250090.CDS.176 or kb|g.250090.CDS.391.
- trdrd + H2O2 → trdox + 2 H2O in the cytosol_0. hydrogen peroxide reductase (thioredoxin) (EC 1.11.1.-), encoded by kb|g.250090.CDS.355.
- → RNA transcription in the cytosol_0. RNA transcription, encoded by unknown gene and kb|g.250090.CDS.415 and kb|g.250090.CDS.401 and unknown genes and kb|g.250090.CDS.219.
- 1-hexadecanoyl-sn-glycerol 3-phosphate + Palmitoyl-ACP → ACP + 1,2-dihexadecanoyl-sn-glycerol 3-phosphate in the cytosol_0. 1-hexadecanoyl-sn-glycerol 3-phosphate O-acyltransferase (n-C16:0) (EC 2.3.1.51), encoded by kb|g.250090.CDS.307 or kb|g.250090.CDS.21.
- Citrate ⇌ Isocitrate in the cytosol_0. citrate hydro-lyase (EC 4.2.1.3), encoded by unknown genes and kb|g.250090.CDS.10.
- H2O + alpha-Methyl-D-glucoside ⇌ D-Glucose + Methanol in the cytosol_0. beta-glucosidase (methyl-alpha-D-glucoside) (EC 3.2.1.21), encoded by kb|g.250090.CDS.68.
- D-Glucose ⇌ D-Fructose in the cytosol_0. xylose isomerase (EC 5.3.1.5), encoded by kb|g.250090.CDS.76.
- beta-Methylglucoside + H2O ⇌ D-Glucose + Methanol in the cytosol_0. beta-glucosidase (EC 3.2.1.21), encoded by kb|g.250090.CDS.68.
- Hexadecenoyl-ACP + 1-hexadec-9-enoyl-sn-glycerol 3-phosphate → ACP + 1,2-dihexadec-9-enoyl-sn-glycerol 3-phosphate in the cytosol_0. 1-hexadec-7-enoyl-sn-glycerol 3-phosphate O-acyltransferase (n-C16:1) (EC 2.3.1.51), encoded by kb|g.250090.CDS.307 or kb|g.250090.CDS.21.
- 1,2-dihexadec-9-enoyl-sn-glycerol 3-phosphate + CTP ⇌ PPi + CDP-1,2-dihexadec-9-enoylglycerol in the cytosol_0. CDP-diacylglycerol synthetase (n-C16:1) (EC 2.7.7.41), encoded by kb|g.250090.CDS.200.
- Glycerol-3-phosphate + CDP-1,2-dihexadec-9-enoylglycerol ⇌ Phosphatidylglycerophosphate dihexadec-9-enoyl + CMP in the cytosol_0. Phosphatidylglycerol synthase (n-C16:1) (EC 2.7.8.5), encoded by kb|g.250090.CDS.176 or kb|g.250090.CDS.391.
- Inositol 1-phosphate ⇌ D-glucose-6-phosphate in the cytosol_0. 1L-myo-Inositol-1-phosphate lyase (isomerizing) (EC 5.5.1.4), encoded by kb|g.250090.CDS.25.
- D-glucose-6-phosphate ⇌ D-fructose-6-phosphate in the cytosol_0. D-Glucose-6-phosphate ketol-isomerase (EC 5.3.1.9), encoded by kb|g.250090.CDS.467.
- Octadecanoyl-ACP + 1-octadecanoyl-sn-glycerol 3-phosphate → ACP + 1,2-dioctadecanoyl-sn-glycerol 3-phosphate in the cytosol_0. 1-octadecanoyl-sn-glycerol 3-phosphate O-acyltransferase (n-C18:0) (EC 2.3.1.51), encoded by kb|g.250090.CDS.307 or kb|g.250090.CDS.21.
- ATP + NH3 + Undecaprenyl-diphospho-N-acetylmuramoyl-(N-acetylglucosamine)-L-alanyl-D-glutamyl-L-lysyl-D-alanyl-D-alanine → H+ + Phosphate + Undecaprenyl-diphospho-N-acetylmuramoyl-(N-acetylglucosamine)-L-alanyl-D-glutaminyl-L-lysyl-D-alanyl-D-alanine + ADP in the cytosol_0. Undecaprenyl-diphospho-N-acetylmuramoyl-(N-acetylglucosamine)- (EC 6.3.1.2), encoded by kb|g.250090.CDS.310.
- H2O + NAD + Aminoacetaldehyde → 2 H+ + NADH + Glycine in the cytosol_0. aldehyde dehydrogenase (aminoacetaldehyde, NAD), encoded by kb|g.250090.CDS.412.
- gly-pro-L + H2O → H+ + L-Proline + Glycine in the cytosol_0. aminopeptidase, encoded by kb|g.250090.CDS.262.
- H2O + Ala-Leu → L-Leucine + L-Alanine in the cytosol_0. aminopeptidase (EC 3.4.13.18), encoded by kb|g.250090.CDS.262.
- Tetradecenoyl-ACP + 1-tetradec-7-enoyl-sn-glycerol 3-phosphate → ACP + 1,2-ditetradec-7-enoyl-sn-glycerol 3-phosphate in the cytosol_0. 1-tetradec-7-enoyl-sn-glycerol 3-phosphate O-acyltransferase (n-C14:1) (EC 2.3.1.51), encoded by kb|g.250090.CDS.307 or kb|g.250090.CDS.21.
- 1,2-ditetradec-7-enoyl-sn-glycerol 3-phosphate + CTP ⇌ PPi + CDP-1,2-ditetradec-7-enoylglycerol in the cytosol_0. CDP-diacylglycerol synthetase (n-C14:1) (EC 2.7.7.41), encoded by kb|g.250090.CDS.200.
- Glycerol-3-phosphate + CDP-1,2-ditetradec-7-enoylglycerol ⇌ Phosphatidylglycerophosphate ditetradec-7-enoyl + CMP in the cytosol_0. Phosphatidylglycerol synthase (n-C14:1) (EC 2.7.8.5), encoded by kb|g.250090.CDS.176 or kb|g.250090.CDS.391.
- 1-tetradecanoyl-sn-glycerol 3-phosphate + Myristoyl-ACP → 1,2-ditetradecanoyl-sn-glycerol 3-phosphate + ACP in the cytosol_0. 1-tetradecanoyl-sn-glycerol 3-phosphate O-acyltransferase (n-C14:0) (EC 2.3.1.51), encoded by kb|g.250090.CDS.307 or kb|g.250090.CDS.21.
- Succinylbenzoyl-CoA → 1-4-Dihydroxy-2-naphthoate + CoA in the cytosol_0. O-Succinylbenzoyl-CoA 1,4-dihydroxy-2-naphthoate-lyase (EC 4.1.3.36), encoded by kb|g.250090.CDS.111.
- H2O + 5-Hydroxyisourate → CO2 + (R)-Allantoin in the cytosol_0. rxn04132, encoded by unknown gene.
- H2O + 5-Hydroxyisourate → Allantoin + CO2 in the cytosol_0. rxn04133, encoded by unknown gene.
- H+ ⇌ H_b in the extracellular_0. EX H, no gene assigned.
- Fumarate + Menaquinol 8 ⇌ Succinate + Menaquinone 8 in the cytosol_0. fumarate reductase (EC 1.3.99.1), encoded by (kb|g.250090.CDS.211 and kb|g.250090.CDS.212) or kb|g.250090.CDS.212.
- Fumarate + 2-Demethylmenaquinol 8 ⇌ Succinate + 2-Demethylmenaquinone 8 in the cytosol_0. fumarate reductase (EC 1.3.99.1), encoded by (kb|g.250090.CDS.211 and kb|g.250090.CDS.212) or kb|g.250090.CDS.212.
- H+ + NADH + 2-Demethylmenaquinone 8 → NAD + 2-Demethylmenaquinol 8 in the cytosol_0. NADH dehydrogenase (demethylmenaquinone-8 & 0 protons) (EC 1.6.5.3), encoded by kb|g.250090.CDS.148.
- H+ + NADH + Menaquinone 8 → NAD + Menaquinol 8 in the cytosol_0. NADH dehydrogenase (menaquinone-8 & 0 protons) (EC 1.6.5.3), encoded by kb|g.250090.CDS.148.
- S-Dihydroorotate + Menaquinone 8 → Orotate + Menaquinol 8 in the cytosol_0. dihydroorotic acid (menaquinone-8) (EC 1.3.3.1), encoded by kb|g.250090.CDS.405 and kb|g.250090.CDS.406.
- Carboxybiotin-carboxyl-carrier protein + Acetyl-CoA → Holo-[carboxylase] + Malonyl-CoA in the cytosol_0. Acetyl-CoA:carbon-dioxide ligase (ADP-forming) (EC 6.4.1.2), encoded by kb|g.250090.CDS.82 and kb|g.250090.CDS.82.
- ATP + Holo-[carboxylase] + H2CO3 ⇌ H+ + Phosphate + Carboxybiotin-carboxyl-carrier protein + ADP in the cytosol_0. biotin-carboxyl-carrier-protein:carbon-dioxide ligase (ADP-forming) (EC 6.3.4.14), encoded by kb|g.250090.CDS.85 and kb|g.250090.CDS.85 and unknown genes.

Genes: kb|g.250090.CDS.307, kb|g.250090.CDS.21, kb|g.250090.CDS.262, kb|g.250090.CDS.211, kb|g.250090.CDS.212, kb|g.250090.CDS.314, kb|g.250090.CDS.412, kb|g.250090.CDS.79, kb|g.250090.CDS.200, kb|g.250090.CDS.176, kb|g.250090.CDS.391, kb|g.250090.CDS.467, kb|g.250090.CDS.60, kb|g.250090.CDS.318, kb|g.250090.CDS.298, kb|g.250090.CDS.310, kb|g.250090.CDS.190, kb|g.250090.CDS.87, kb|g.250090.CDS.290, kb|g.250090.CDS.116, kb|g.250090.CDS.196, kb|g.250090.CDS.281, kb|g.250090.CDS.380, kb|g.250090.CDS.215, kb|g.250090.CDS.282, kb|g.250090.CDS.453, kb|g.250090.CDS.371, kb|g.250090.CDS.225, kb|g.250090.CDS.120, kb|g.250090.CDS.291, kb|g.250090.CDS.119, kb|g.250090.CDS.272, kb|g.250090.CDS.273, kb|g.250090.CDS.112, kb|g.250090.CDS.355, kb|g.250090.CDS.415, kb|g.250090.CDS.401, kb|g.250090.CDS.219, kb|g.250090.CDS.10, kb|g.250090.CDS.148, kb|g.250090.CDS.68, kb|g.250090.CDS.76, kb|g.250090.CDS.82, kb|g.250090.CDS.25, kb|g.250090.CDS.85, kb|g.250090.CDS.405, kb|g.250090.CDS.406, kb|g.250090.CDS.111, kb|g.250090.CDS.370